Nitrogen metabolism in Gardnerella vaginalis
Subsystem of 2702.151 (emmamglass/bacterialvaginosis_interactions), a genome-scale metabolic model of Gardnerella vaginalis. It holds 3 reactions and 5 genes.
The model file names no subsystems; reactions are grouped by the subsystem or pathway that their identifiers have in BiGG, VMH, KEGG or MetaCyc, so a group may be only a fragment of its pathway.
Gene identifiers with a prefix, such as gva:HMPREF0424_0918, appear to be sequence matches in KEGG and can belong to other species.

reaction | equation | compartment | EC | gene rule | PMID
ATP:carbamate phosphotransferase | Carbamate + ATP ⇌ ADP + Carbamoylphosphate | cytosol | 2.7.2.2 | haxi:HAALTHF_04080n or gva:HMPREF0424_0918 or gva:HMPREF0424_0917 | -
ammonium-hydroxide:NADP+ oxidoreductase | Nitrite + 3 NADH + 4 H+ → NH4OH + H2O + 3 NAD | cytosol | 1.7.1.4 | mah:MEALZ_2286 | -
reduced ferredoxin:dinitrogen oxidoreductase (ATP-hydrolysing) | N2 + 16 H2O + 16 ATP + 8 Reducedferredoxin ⇌ H2 + 16 ADP + 16 Phosphate + 2 NH3 + 6 H+ + 8 Oxidizedferredoxin | cytosol | 1.18.6.1 | mdv:C5Q96_04625 | -